Lactobacillus salivarius strain JCM 1045 (Tjmoutinho/Lactobacillus): Pentose phosphate pathway
Organism: Ligilactobacillus salivarius
13 reactions and 16 genes.
The model file names no subsystems; reactions are grouped by the subsystem or pathway that their identifiers have in BiGG, VMH, KEGG or MetaCyc, so a group may be only a fragment of its pathway.

1. ATP:D-ribose 5-phosphotransferase (rxn00772_c), EC 2.7.1.15
   ATP + D-Ribose <-> ADP + H+ + ribose-5-phosphate  (cytosol)
   Genes: 1624__SBML_DOT4SBML_DOT__peg_._46

2. ATP:D-ribose-5-phosphate diphosphotransferase (rxn00770_c), EC 2.7.6.1
   ATP + ribose-5-phosphate <-> AMP + H+ + PRPP  (cytosol)
   Genes: 1624__SBML_DOT4SBML_DOT__peg_._1292 or 1624__SBML_DOT4SBML_DOT__peg_._1855

3. Sedoheptulose-7-phosphate:D-glyceraldehyde-3-phosphate glycolaldehyde transferase (rxn01200_c), EC 2.2.1.1
   Glyceraldehyde3-phosphate + Sedoheptulose7-phosphate <-> ribose-5-phosphate + D-Xylulose5-phosphate  (cytosol)
   Genes: 1624__SBML_DOT4SBML_DOT__peg_._1559

4. D-Ribose 1,5-phosphomutase (rxn00778_c), EC 5.4.2.2, 5.4.2.7
   Ribose 1-phosphate <-> ribose-5-phosphate  (cytosol)
   Genes: 1624__SBML_DOT4SBML_DOT__peg_._891

5. D-Ribulose-5-phosphate 3-epimerase (rxn01116_c), EC 5.1.3.1
   D-Ribulose5-phosphate <-> D-Xylulose5-phosphate  (cytosol)
   Genes: 1624__SBML_DOT4SBML_DOT__peg_._1659 or 1624__SBML_DOT4SBML_DOT__peg_._1255

6. D-Xylulose 5-phosphate D-glyceraldehyde-3-phosphate-lyase (adding phosphate; acetyl-phosphate-forming) (rxn01187_c), EC 4.1.2.22, 4.1.2.9
   Phosphate + D-Xylulose5-phosphate -> H2O + Glyceraldehyde3-phosphate + Acetylphosphate  (cytosol)
   Genes: 1624__SBML_DOT4SBML_DOT__peg_._1187 or 1624__SBML_DOT4SBML_DOT__peg_._1567

7. sedoheptulose-7-phosphate:D-glyceraldehyde-3-phosphate glyceronetransferase (rxn01333_c), EC 2.2.1.2
   Glyceraldehyde3-phosphate + Sedoheptulose7-phosphate <-> D-fructose-6-phosphate + D-Erythrose4-phosphate  (cytosol)
   Genes: 1624__SBML_DOT4SBML_DOT__peg_._1454 or 1624__SBML_DOT4SBML_DOT__peg_._1560

8. ATP:2-dehydro-3-deoxy-D-gluconate 6-phosphotransferase (rxn01123_c), EC 2.7.1.178, 2.7.1.45
   ATP + 2-keto-3-deoxygluconate <-> ADP + H+ + 2-Keto-3-deoxy-6-phosphogluconate  (cytosol)
   Genes: 1624__SBML_DOT4SBML_DOT__peg_._1267

9. ATP:(R)-glycerate 2-phosphotransferase (rxn08647_c), EC 2.7.1.-, 2.7.1.165, 2.7.1.31
   ATP + Glycerate <-> ADP + H+ + 2-Phospho-D-glycerate  (cytosol)
   Genes: 1624__SBML_DOT4SBML_DOT__peg_._1358

10. Deoxyribokinase (rxn01987_c), EC 2.7.1.15
   ADP + H+ + deoxyribose-5-phosphate <-> ATP + Thyminose  (cytosol)
   Genes: 1624__SBML_DOT4SBML_DOT__peg_._46

11. beta-D-Glucose-6-phosphate:NADP+ 1-oxoreductase (rxn01975_c), EC 1.1.1.49
   NADP + beta-D-Glucose 6-phosphate <-> NADPH + H+ + 6-phospho-D-glucono-1-5-lactone  (cytosol)
   Genes: 1624__SBML_DOT4SBML_DOT__peg_._83

12. 6-Phospho-D-glucono-1,5-lactone lactonohydrolase (rxn01476_c), EC 3.1.1.31
   H2O + 6-phospho-D-glucono-1-5-lactone -> H+ + 6-Phospho-D-gluconate  (cytosol)
   Genes: 1624__SBML_DOT4SBML_DOT__peg_._772

13. 6-Phospho-D-gluconate:NADP+ 2-oxidoreductase (decarboxylating) (rxn01115_c), EC 1.1.1.351, 1.1.1.44
   NADP + 6-Phospho-D-gluconate -> NADPH + CO2 + D-Ribulose5-phosphate  (cytosol)
   Genes: 1624__SBML_DOT4SBML_DOT__peg_._328